407148.6 (emmamglass/Bacterial_Pathogens_GENRE_Database): Cysteine and methionine metabolism
Organism: Campylobacter jejuni subsp. jejuni 81116
20 reactions and 19 genes.
The model file names no subsystems; reactions are grouped by the subsystem or pathway that their identifiers have in BiGG, VMH, KEGG or MetaCyc, so a group may be only a fragment of its pathway.
Identifiers like cju:C8J_0493 are KEGG genes, often of other species, which seem to stand in for this genome's matching genes.

1. (R)-2-hydroxyacid:NAD+ oxidoreductase, EC 1.1.1.272, 1.1.1.337
   (2R)-3-Sulfolactate + NAD <=> 3-Sulfopyruvate + NADH + H+  (cytosol)
   Genes: cju:C8J_0493

2. L-Cysteate:2-oxoglutarate aminotransferase, EC 2.6.1.1
   L-Cysteate + 2-Oxoglutarate <=> L-Glutamate + 3-Sulfopyruvate  (cytosol)
   Genes: cju:C8J_0713

3. 3-Sulfino-L-Alanine:2-Oxoglutarate Aminotransferase, EC 2.6.1.1
   3-Sulfinoalanine + 2-Oxoglutarate <=> 3-Sulfinopyruvate + L-Glutamate  (cytosol)
   Genes: cju:C8J_0713

4. CGT, EC 2.6.1.1, 2.6.1.3
   Mercaptopyruvate + L-Glutamate <=> 2-Oxoglutarate + L-Cysteine  (cytosol)
   Genes: cju:C8J_0713

5. L-Cysteine Hydrogen-Sulfide-Lyase (Deaminating; Pyruvate-Forming), EC 4.1.99.1, 4.4.1.1, 4.4.1.28
   L-Cysteine + H2O => H2S + NH3 + Pyruvate + H+  (cytosol)
   Genes: cju:C8J_1308

6. L-Cystine L-Cysteine-Lyase (Deaminating), EC 4.4.1.1, 4.4.1.8
   L-Cystine + H2O <=> Thiocysteine + NH3 + Pyruvate  (cytosol)
   Genes: cju:C8J_1308

7. Cysteine Synthase, EC 2.5.1.47, 2.5.1.65
   H2S + O-Acetyl-L-serine => Acetate + L-Cysteine  (cytosol)
   Genes: cju:C8J_0848

8. Serine Acetyltransferase, EC 2.3.1.30
   Acetyl-CoA + L-Serine <=> O-Acetyl-L-serine + CoA  (cytosol)
   Genes: lic:LIC_12184 or cju:C8J_0714

9. Beta-cystathionase, EC 4.4.1.8
   (2R)-2-azaniumyl-4-{[(2R)-2-azaniumyl-2-carboxylatoethyl]sulfanyl}butanoate + H2O => Homocysteine + NH3 + Pyruvate  (cytosol)
   Genes: cju:C8J_1308

10. 5-Methyltetrahydropteroyltriglutamate---Homocysteine S-Methyltransferase, EC 2.1.1.14
   5-Methyltetrahydropteroyltri-L-glutamate + Homocysteine => Tetrahydropteroyltri-L-glutamate + L-Methionine  (cytosol)
   Genes: cju:C8J_1145

11. L-Methionine methanethiol-lyase (deaminating), EC 4.4.1.11
   H2O + L-Methionine => NH3 + 2-Oxobutyrate + MTTL  (cytosol)
   Genes: cbi:CLJ_B0032

12. Methionine Adenosyltransferase, EC 2.5.1.6
   H2O + ATP + L-Methionine => Phosphate + PPi + S-Adenosyl-L-methionine + H+  (cytosol)
   Genes: cjx:BN867_10880

13. DNA (cytosine-5-)-methyltransferase, EC 2.1.1.37
   S-Adenosyl-L-methionine + DNA cytosine <=> S-Adenosyl-homocysteine + H+ + DNA 5-methylcytosine  (cytosol)
   Genes: cju:C8J_0133 or ank:AnaeK_3948 or mbh:MMB_0688

14. S-Adenosyl-L-homocysteine homocysteinylribohydrolase, EC 3.2.2.9
   H2O + S-Adenosyl-homocysteine <=> S-Ribosylhomocysteine + Adenine  (cytosol)
   Genes: ctak:4412677_00182 or cjj:CJJ81176_0152

15. 5'-methylthioadenosine nucleosidase, EC 3.2.2.16, 3.2.2.9
   5-Methylthioadenosine + H2O <=> 5-Methylthio-D-ribose + Adenine  (cytosol)
   Genes: ctak:4412677_00182 or cjj:CJJ81176_0152

16. S-(5-deoxy-D-ribos-5-yl)-L-homocysteine homocysteine-lyase[(4S)-4,5-dihydroxypentan-2,3-dione-forming], EC 4.4.1.21
   S-Ribosylhomocysteine => N-(3-Oxododecanoyl)homoserine lactone + Homocysteine  (cytosol)
   Genes: cju:C8J_1142

17. 5-Methyltetrahydrofolate:L-homocysteine S-methyltransferase, EC 2.1.1.13
   Homocysteine + 5-Methyltetrahydrofolate <=> L-Methionine + Tetrahydrofolate  (cytosol)
   Genes: daa:AKL17_2636

18. 5-Methylthio-5-deoxy-D-ribose-1-phosphate ketol-isomerase, EC 5.3.1.23
   methylthioribose-1-phosphate <=> methylthioribulose-1-phosphate  (cytosol)
   Genes: aae:aq_2114

19. 3-Mercaptolactate:NAD+ oxidoreductase, EC 1.1.1.27
   3-Mercaptolactate + NAD <=> NADH + H+ + Mercaptopyruvate  (cytosol)
   Genes: cju:C8J_1111

20. L-Serine hydro-lyase (deaminating), EC 4.3.1.17
   L-Serine <=> Dehydroalanine + H2O  (cytosol)
   Genes: cjj:CJJ81176_1615